Biosynthesis of nucleotide sugars - Thermobifida fusca
KEGG pathway tfu01250
Organism: Thermobifida fusca (Prokaryotes > Bacteria > Actinomycetota > Thermobifida)
The steps and any description are KEGG's general ones. This genome's genes are matched to them by orthology.
Class: Pathway map

UDP-MurNAc biosynthesis, Fru-6P => UDP-MurNAc (module M00995, complete in this genome):
Step 1: D-Fructose 6-phosphate => D-Glucosamine 6-phosphate. L-Glutamine + D-Fructose 6-phosphate <=> L-Glutamate + D-Glucosamine 6-phosphate (R00768, EC 2.6.1.16). Catalysed by glutamine---fructose-6-phosphate transaminase (isomerizing): Tfu_2611.
Step 2: D-Glucosamine 6-phosphate => alpha-D-Glucosamine 1-phosphate. alpha-D-Glucosamine 1-phosphate <=> D-Glucosamine 6-phosphate (R02060, EC 5.4.2.10). Catalysed by phosphoglucosamine mutase: Tfu_2612.
Step 3: alpha-D-Glucosamine 1-phosphate => N-Acetyl-alpha-D-glucosamine 1-phosphate. Acetyl-CoA + alpha-D-Glucosamine 1-phosphate <=> CoA + N-Acetyl-alpha-D-glucosamine 1-phosphate (R05332, EC 2.3.1.157). Catalysed by bifunctional UDP-N-acetylglucosamine pyrophosphorylase / glucosamine-1-phosphate N-acetyltransferase: Tfu_0414.
Step 4: N-Acetyl-alpha-D-glucosamine 1-phosphate => UDP-N-acetyl-alpha-D-glucosamine. UTP + N-Acetyl-alpha-D-glucosamine 1-phosphate <=> Diphosphate + UDP-N-acetyl-alpha-D-glucosamine (R00416, EC 2.7.7.23). Catalysed by bifunctional UDP-N-acetylglucosamine pyrophosphorylase / glucosamine-1-phosphate N-acetyltransferase: Tfu_0414.
Step 5: UDP-N-acetyl-alpha-D-glucosamine => UDP-N-acetyl-3-(1-carboxyvinyl)-D-glucosamine. Phosphoenolpyruvate + UDP-N-acetyl-alpha-D-glucosamine <=> UDP-N-acetyl-3-(1-carboxyvinyl)-D-glucosamine + Orthophosphate (R00660, EC 2.5.1.7). Catalysed by UDP-N-acetylglucosamine 1-carboxyvinyltransferase: Tfu_3016.
Step 6: UDP-N-acetyl-3-(1-carboxyvinyl)-D-glucosamine => UDP-N-acetylmuramate. UDP-N-acetylmuramate + NAD+ <=> UDP-N-acetyl-3-(1-carboxyvinyl)-D-glucosamine + NADH + H+ (R03191, EC 1.3.1.98). Catalysed by UDP-N-acetylmuramate dehydrogenase: Tfu_2664. Alternatively: UDP-N-acetylmuramate + NADP+ <=> UDP-N-acetyl-3-(1-carboxyvinyl)-D-glucosamine + NADPH + H+ (R03192, EC 1.3.1.98). Catalysed by UDP-N-acetylmuramate dehydrogenase: Tfu_2664.

GDP-Man biosynthesis, Fru-6P => GDP-Man (module M01000, complete in this genome):
Step 1: D-Fructose 6-phosphate <=> D-Mannose 6-phosphate. D-Mannose 6-phosphate <=> D-Fructose 6-phosphate (R00772, EC 5.3.1.8). Catalysed by mannose-6-phosphate isomerase: Tfu_0016; glucose/mannose-6-phosphate isomerase: Tfu_2508.
Step 2: D-Mannose 6-phosphate <=> D-Mannose 1-phosphate (R01818, EC 5.4.2.8). Catalysed by phosphomannomutase: Tfu_2510; mannose-1-phosphate guanylyltransferase / phosphomannomutase: Tfu_1394.
Step 3: D-Mannose 1-phosphate => GDP-mannose. GTP + D-Mannose 1-phosphate <=> Diphosphate + GDP-mannose (R00885, EC 2.7.7.13). Catalysed by mannose-1-phosphate guanylyltransferase / phosphomannomutase: Tfu_1394.

UDP-Glc biosynthesis, Glc => UDP-Glc (module M00549, partly present):
Step 1: alpha-D-Glucose => alpha-D-Glucose 6-phosphate. ATP + alpha-D-Glucose <=> ADP + alpha-D-Glucose 6-phosphate (R01786, EC 2.7.1.2). Catalysed by glucokinase: Tfu_0273, Tfu_1033. Alternatively: Polyphosphate + alpha-D-Glucose <=> Polyphosphate + alpha-D-Glucose 6-phosphate (R02189, EC 2.7.1.63). Catalysed by polyphosphate glucokinase: Tfu_1811.
Step 2: alpha-D-Glucose 6-phosphate => D-Glucose 1-phosphate. Reaction R00959. No gene is listed for this step.
Step 3: D-Glucose 1-phosphate => UDP-glucose. UTP + D-Glucose 1-phosphate <=> Diphosphate + UDP-glucose (R00289, EC 2.7.7.9). Catalysed by UTP--glucose-1-phosphate uridylyltransferase: Tfu_0373.

Further reactions:
N-Acetyl-D-mannosamine 6-phosphate => N-Acetylneuraminate 9-phosphate. N-Acetylneuraminate 9-phosphate + Orthophosphate <=> N-Acetyl-D-mannosamine 6-phosphate + Phosphoenolpyruvate + H2O (R04435, EC 2.5.1.56). Catalysed by N-acetylneuraminate synthase: Tfu_0010.
D-glycero-beta-D-manno-Heptose 1-phosphate => ADP-D-glycero-beta-D-manno-heptose. ATP + D-glycero-beta-D-manno-Heptose 1-phosphate <=> Diphosphate + ADP-D-glycero-beta-D-manno-heptose (R05644, EC 2.7.7.70). Catalysed by D-glycero-beta-D-manno-heptose 1-phosphate adenylyltransferase: Tfu_2196.
UDP-N-acetyl-alpha-D-glucosamine => UDP-N-acetyl-2-amino-2-deoxy-D-glucuronate. UDP-N-acetyl-alpha-D-glucosamine + 2 NAD+ + H2O <=> UDP-N-acetyl-2-amino-2-deoxy-D-glucuronate + 2 NADH + 2 H+ (R00421, EC 1.1.1.136). Catalysed by UDP-N-acetyl-D-glucosamine dehydrogenase: Tfu_2529.
N-Acetyl-D-mannosamine => N-Acetylneuraminate. N-Acetylneuraminate + Orthophosphate <=> N-Acetyl-D-mannosamine + Phosphoenolpyruvate + H2O (R01804, EC 2.5.1.56). Catalysed by N-acetylneuraminate synthase: Tfu_0010.
UDP-glucose => UDP-glucuronate. UDP-glucose + H2O + 2 NAD+ <=> UDP-glucuronate + 2 NADH + 2 H+ (R00286, EC 1.1.1.22). Catalysed by UDPglucose 6-dehydrogenase: Tfu_2544.
alpha-D-Galactose => alpha-D-Galactose 1-phosphate. ATP + alpha-D-Galactose <=> ADP + alpha-D-Galactose 1-phosphate (R01092, EC 2.7.1.6). Catalysed by galactokinase: Tfu_2566.
UDP-glucose <=> UDP-alpha-D-galactose (R00291, EC 5.1.3.2). Catalysed by UDP-glucose 4-epimerase: Tfu_0169, Tfu_1622, Tfu_2591, Tfu_2723.
alpha-D-Glucose 6-phosphate <=> D-Fructose 6-phosphate (R13199, EC 5.3.1.9). Catalysed by glucose-6-phosphate isomerase: Tfu_2004; glucose/mannose-6-phosphate isomerase: Tfu_2508.
D-Fructose => D-Fructose 6-phosphate. ATP + D-Fructose <=> ADP + D-Fructose 6-phosphate (R00760, EC 2.7.1.4). Catalysed by fructokinase: Tfu_0928.

Modules complete in this genome:
UDP-GlcNAc biosynthesis, prokaryotes, Fru-6P => UDP-GlcNAc (M00909)
UDP-MurNAc biosynthesis, Fru-6P => UDP-MurNAc (M00995)
GDP-Man biosynthesis, Fru-6P => GDP-Man (M01000)
